Generated from BioCyc Pathway/Genome Database (djinnome/ypes214092cyc): GLUTORN-PWY, ARGSYN-PWY, ARGSYNBSUB-PWY
Organism: an organism or community that the file does not name
4 reactions and 4 genes.

1. Acetyl-CoA:L-glutamate N-acetyltransferase (N-ACETYLTRANSFER-RXN), EC 2.3.1.1
   L-glutamate + acetyl-CoA -> H+ + N-acetyl-L-glutamate + CoA  (CCO-CYTOSOL)
   Genes: YPO1022

2. ATP:N-acetyl-L-glutamate 5-phosphotransferase (ACETYLGLUTKIN-RXN), EC 2.7.2.8
   N-acetyl-L-glutamate + ATP -> N-acetylglutamyl-phosphate + ADP  (CCO-CYTOSOL)
   Genes: YPO3925

3. N-Acetyl-L-glutamate-5-semialdehyde:NADP+ 5-oxidoreductase (N-ACETYLGLUTPREDUCT-RXN), EC 1.2.1.38
   H+ + N-acetylglutamyl-phosphate + NADPH -> N-acetyl-L-glutamate 5-semialdehyde + NADP+ + phosphate  (CCO-CYTOSOL)
   Genes: YPO3927

4. N2-Acetyl-L-ornithine:2-oxoglutarate aminotransferase (ACETYLORNTRANSAM-RXN), EC 2.6.1.11
   L-glutamate + N-acetyl-L-glutamate 5-semialdehyde -> N-acetyl-L-ornithine + 2-oxoglutarate  (CCO-CYTOSOL)
   Genes: YPO1962